A KEGG organism pathway
Organism: Mannheimia varigena USDA-ARS-USMARC-1296 (Prokaryotes > Bacteria > other Gammaproteobacteria > Mannheimia)
Derived from the reference map by orthology, which does not show that the pathway is active here.

## Reaction sequence 1
Step 1: D-Fructose 6-phosphate => D-Glucosamine 6-phosphate. L-Glutamine + D-Fructose 6-phosphate <=> L-Glutamate + D-Glucosamine 6-phosphate (R00768, EC 2.6.1.16). Catalysed by glutamine---fructose-6-phosphate transaminase (isomerizing): X808_1040.
Step 2: D-Glucosamine 6-phosphate <=> alpha-D-Glucosamine 1-phosphate. alpha-D-Glucosamine 1-phosphate <=> D-Glucosamine 6-phosphate (R02060, EC 5.4.2.10). Catalysed by phosphoglucosamine mutase: X808_3200.
Step 3: alpha-D-Glucosamine 1-phosphate => N-Acetyl-alpha-D-glucosamine 1-phosphate. Acetyl-CoA + alpha-D-Glucosamine 1-phosphate <=> CoA + N-Acetyl-alpha-D-glucosamine 1-phosphate (R05332, EC 2.3.1.157). Catalysed by bifunctional UDP-N-acetylglucosamine pyrophosphorylase / glucosamine-1-phosphate N-acetyltransferase: X808_9690.
Step 4: N-Acetyl-alpha-D-glucosamine 1-phosphate => UDP-N-acetyl-alpha-D-glucosamine. UTP + N-Acetyl-alpha-D-glucosamine 1-phosphate <=> Diphosphate + UDP-N-acetyl-alpha-D-glucosamine (R00416, EC 2.7.7.23). Catalysed by bifunctional UDP-N-acetylglucosamine pyrophosphorylase / glucosamine-1-phosphate N-acetyltransferase: X808_9690.
Step 5: UDP-N-acetyl-alpha-D-glucosamine => UDP-N-acetyl-3-(1-carboxyvinyl)-D-glucosamine. Phosphoenolpyruvate + UDP-N-acetyl-alpha-D-glucosamine <=> UDP-N-acetyl-3-(1-carboxyvinyl)-D-glucosamine + Orthophosphate (R00660, EC 2.5.1.7). Catalysed by UDP-N-acetylglucosamine 1-carboxyvinyltransferase: X808_4730.
Step 6: UDP-N-acetyl-3-(1-carboxyvinyl)-D-glucosamine => UDP-N-acetylmuramate. UDP-N-acetylmuramate + NAD+ <=> UDP-N-acetyl-3-(1-carboxyvinyl)-D-glucosamine + NADH + H+ (R03191, EC 1.3.1.98). Catalysed by UDP-N-acetylmuramate dehydrogenase: X808_2100. Alternatively: UDP-N-acetylmuramate + NADP+ <=> UDP-N-acetyl-3-(1-carboxyvinyl)-D-glucosamine + NADPH + H+ (R03192, EC 1.3.1.98). Catalysed by UDP-N-acetylmuramate dehydrogenase: X808_2100.

## Reaction sequence 2
Step 1: alpha-D-Galactose => alpha-D-Galactose 1-phosphate. ATP + alpha-D-Galactose <=> ADP + alpha-D-Galactose 1-phosphate (R01092, EC 2.7.1.6). Catalysed by galactokinase: X808_6590.
Step 2: alpha-D-Galactose 1-phosphate <=> UDP-alpha-D-galactose. UDP-glucose + alpha-D-Galactose 1-phosphate <=> D-Glucose 1-phosphate + UDP-alpha-D-galactose (R00955, EC 2.7.7.12). Catalysed by UDPglucose--hexose-1-phosphate uridylyltransferase: X808_6600.

## Further reactions
- 1,6-Anhydro-N-acetyl-beta-muramate => N-Acetylmuramic acid 6-phosphate. ATP + 1,6-Anhydro-N-acetyl-beta-muramate + H2O <=> ADP + N-Acetylmuramic acid 6-phosphate (R12755, EC 2.7.1.170). Catalysed by anhydro-N-acetylmuramic acid kinase: X808_13590.
- D-Glucose 1-phosphate <=> UDP-glucose. UTP + D-Glucose 1-phosphate <=> Diphosphate + UDP-glucose (R00289, EC 2.7.7.9). Catalysed by UTP--glucose-1-phosphate uridylyltransferase: X808_11580.
- N-Acetyl-D-glucosamine => N-Acetyl-D-glucosamine 6-phosphate. ATP + N-Acetyl-D-glucosamine <=> ADP + N-Acetyl-D-glucosamine 6-phosphate (R01201, EC 2.7.1.59). Catalysed by N-acetylglucosamine kinase: X808_13210.
- D-Mannose 6-phosphate <=> D-Mannose 1-phosphate (R01818, EC 5.4.2.8). Catalysed by phosphomannomutase: X808_11590, X808_21210.
- UDP-glucose <=> UDP-alpha-D-galactose (R00291, EC 5.1.3.2). Catalysed by UDP-glucose 4-epimerase: X808_4970.
- D-Glucosamine 6-phosphate => D-Fructose 6-phosphate. D-Glucosamine 6-phosphate + H2O <=> D-Fructose 6-phosphate + Ammonia (R00765, EC 3.5.99.6). Catalysed by glucosamine-6-phosphate deaminase: X808_3590.
- N-Acetyl-D-mannosamine => N-Acetyl-D-mannosamine 6-phosphate. ATP + N-Acetyl-D-mannosamine <=> ADP + N-Acetyl-D-mannosamine 6-phosphate (R02705, EC 2.7.1.60). Catalysed by N-acylmannosamine kinase: X808_20960.
- N-Acetyl-D-mannosamine 6-phosphate <=> N-Acetyl-D-glucosamine 6-phosphate. N-Acetyl-D-glucosamine 6-phosphate <=> N-Acetyl-D-mannosamine 6-phosphate (R02087, EC 5.1.3.9). Catalysed by N-acylglucosamine-6-phosphate 2-epimerase: X808_20950.
- N-Acetyl-D-glucosamine 6-phosphate => D-Glucosamine 6-phosphate. N-Acetyl-D-glucosamine 6-phosphate + H2O <=> D-Glucosamine 6-phosphate + Acetate (R02059, EC 3.5.1.25). Catalysed by N-acetylglucosamine-6-phosphate deacetylase: X808_3600.
- N-Acetyl-D-glucosamine => N-Acetyl-D-glucosamine 6-phosphate. Protein N(pi)-phospho-L-histidine + N-Acetyl-D-glucosamine <=> Protein histidine + N-Acetyl-D-glucosamine 6-phosphate (R05199, EC 2.7.1.193). Catalysed by sugar PTS system EIIA component: X808_2830; N-acetylglucosamine PTS system EIICBA or EIICB component: X808_11500.
- Chitobiose => N-Acetyl-D-glucosamine. Chitobiose + H2O <=> 2 N-Acetyl-D-glucosamine (R00022, EC 3.2.1.52). Catalysed by beta-N-acetylhexosaminidase: X808_6740.
- N-Acetylmuramic acid 6-phosphate <=> N-Acetyl-D-glucosamine 6-phosphate. (R)-Lactate + N-Acetyl-D-glucosamine 6-phosphate <=> N-Acetylmuramic acid 6-phosphate + H2O (R08555, EC 4.2.1.126). Catalysed by N-acetylmuramic acid 6-phosphate etherase: X808_13580.
- N-Acetylmuramate => N-Acetylmuramic acid 6-phosphate. N-Acetylmuramate + Protein N(pi)-phospho-L-histidine <=> N-Acetylmuramic acid 6-phosphate + Protein histidine (R08559, EC 2.7.1.192). Catalysed by sugar PTS system EIIA component: X808_2830.
- alpha-D-Glucose 6-phosphate <=> beta-D-Fructose 6-phosphate (R02740, EC 5.3.1.9). Catalysed by glucose-6-phosphate isomerase: X808_15710.
- alpha-D-Glucose 6-phosphate <=> D-Fructose 6-phosphate (R13199, EC 5.3.1.9). Catalysed by glucose-6-phosphate isomerase: X808_15710.
- D-Glucose 1-phosphate <=> ADP-glucose. ATP + D-Glucose 1-phosphate <=> Diphosphate + ADP-glucose (R00948, EC 2.7.7.27). Catalysed by glucose-1-phosphate adenylyltransferase: X808_7700.
- D-Mannose => D-Mannose 6-phosphate. Protein N(pi)-phospho-L-histidine + D-Mannose <=> Protein histidine + D-Mannose 6-phosphate (R02630, EC 2.7.1.191). Catalysed by mannose PTS system EIIAB component: X808_18220; mannose PTS system EIIC component: X808_18230; mannose PTS system EIID component: X808_18240.
- D-Fructose => D-Fructose 6-phosphate. ATP + D-Fructose <=> ADP + D-Fructose 6-phosphate (R00760, EC 2.7.1.4). Catalysed by fructokinase: X808_2850.
- D-Glucose => alpha-D-Glucose 6-phosphate. Protein N(pi)-phospho-L-histidine + D-Glucose <=> Protein histidine + alpha-D-Glucose 6-phosphate (R02738, EC 2.7.1.199). Catalysed by sugar PTS system EIIA component: X808_2830.

## Other genes on the map
- X808_15570: NeuNAc condensing enzyme [K01654; EC 2.5.1.56]
- X808_20970: N-acetylneuraminate lyase [K01639; EC 4.1.3.3]
- X808_15560: Nnac Acylneuraminate cytidylyltransferase [K00983; EC 2.7.7.43]
- X808_19420: UDP-N-acetyl-D-mannosamine dehydrogenase [K02472; EC 1.1.1.336]

This pathway is Amino sugar and nucleotide sugar metabolism - Mannheimia varigena USDA-ARS-USMARC-1296.
KEGG pathway mvi00520
Class: Metabolism > Glycan biosynthesis and metabolism

## Modules complete in this genome
- UDP-Gal biosynthesis, Gal => UDP-Gal (M00554)
- UDP-GlcNAc biosynthesis, prokaryotes, Fru-6P => UDP-GlcNAc (M00909)
- UDP-MurNAc biosynthesis, Fru-6P => UDP-MurNAc (M00995)
